Cardiolipin Biosynthesis CL(i-14:0/16:0/a-17:0/18:2(9Z,11Z)) (SMP0315708)

Organism: Mus musculus
Category: Metabolite Pathway / Metabolic

Summary
Cardiolipin (CL) is an important component of the inner mitochondrial membrane where it constitutes about 20% of the total lipid composition. It is essential for the optimal function of numerous enzymes that are involved in mitochondrial energy metabolism (Wikipedia). Cardiolipin biosynthesis occurs mainly in the mitochondria, but there also exists an alternative synthesis route for CDP-diacylglycerol that takes place in the endoplasmic reticulum. This second route may supplement this pathway. All membrane-localized enzymes are coloured dark green in the image. First, dihydroxyacetone phosphate (or glycerone phosphate) from glycolysis is used by the cytosolic enzyme glycerol-3-phosphate dehydrogenase [NAD(+)] to synthesize sn-glycerol 3-phosphate. Second, the mitochondrial outer membrane enzyme glycerol-3-phosphate acyltransferase esterifies an acyl-group to the sn-1 position of sn-glycerol 3-phosphate to form 1-acyl-sn-glycerol 3-phosphate (lysophosphatidic acid or LPA). Third, the enzyme 1-acyl-sn-glycerol-3-phosphate acyltransferase converts LPA into phosphatidic acid (PA or 1,2-diacyl-sn-glycerol 3-phosphate) by esterifying an acyl-group to the sn-2 position of the glycerol backbone. PA is then transferred to the inner mitochondrial membrane to continue cardiolipin synthesis. Fourth, magnesium-dependent phosphatidate cytidylyltransferase catalyzes the conversion of PA into CDP-diacylglycerol. Fifth, CDP-diacylglycerol--glycerol-3-phosphate 3-phosphatidyltransferase synthesizes phosphatidylglycerophosphate (PGP). Sixth, phosphatidylglycerophosphatase and protein-tyrosine phosphatase dephosphorylates PGP to form phosphatidylglycerol (PG). Last, cardiolipin synthase catalyzes the synthesis of cardiolipin by transferring a phosphatidyl group from a second CDP-diacylglycerol to PG. It requires a divalent metal cation cofactor.

References
PMID 3027100, PMID 3755721, PMID 3015943, PMID 1721057, PMID 16682971, PMID 16141072